Vitamin B2 metabolism in Vibrio mimicus SX 4
Subsystem of AGORA2 Vibrio mimicus SX 4, a genome-scale metabolic model of Vibrio mimicus SX 4, version 2.01. It holds 13 reactions and 16 genes.

1. 3,4-Dihydroxy-2-butanone-4-phosphate synthase, EC 4.1.99.12
   D-ribulose 5-phosphate(2-) -> 3,4-dihydroxy-2-butanone 4-phosphate + Formate + H+  (cytosol)
   Genes: (SX4_RS14685 or SX4_RS15875) and (SX4_RS15875 or SX4_RS10670)

2. riboflavin synthase, EC 2.5.1.9
   4-(1-D-Ribitylamino)-5-aminouracil + 3,4-dihydroxy-2-butanone 4-phosphate -> 6,7-Dimethyl-8-(1-D-ribityl)lumazine + 2 H2O + phosphate  (cytosol)
   Genes: SX4_RS15880 or ribH

3. riboflavin synthase, EC 2.5.1.9
   2 6,7-Dimethyl-8-(1-D-ribityl)lumazine -> 4-(1-D-Ribitylamino)-5-aminouracil + Riboflavin  (cytosol)
   Genes: SX4_RS15870

4. Riboflavin Kinase, EC 2.7.1.26
   ATP + Riboflavin -> ADP + FMN + H+  (cytosol)
   Genes: SX4_RS05935 and SX4_RS05935

5. FMN Adenylyltransferase, EC 2.7.7.2
   ATP + FMN + H+ -> FAD + Diphosphate  (cytosol)
   Genes: SX4_RS05935 and SX4_RS05935

6. FMN reductase, EC 1.5.1.29
   FMN + H+ + NADH -> Reduced FMN + NAD+  (cytosol)
   Genes: WP_000690959.1

7. Ferroxidase, EC 1.16.3.1
   4 Fe2+ + 4 H+ + O2 -> 4 Fe3+ + 2 H2O  (cytosol)
   Genes: SX4_RS01615

8. GTP cyclohydrolase II, EC 3.5.4.25
   GTP + 3 H2O -> 2,5-Diamino-6-hydroxy-4-(5-phosphoribosylamino)-pyrimidine + Formate + 2 H+ + Diphosphate  (cytosol)
   Genes: SX4_RS15875 or SX4_RS14685

9. diaminohydroxyphosphoribosylaminopyrimidine deaminase, EC 3.5.4.26
   2,5-Diamino-6-hydroxy-4-(5-phosphoribosylamino)-pyrimidine + H2O + H+ -> 5-Amino-6-(5-phosphoribosylamino)uracil + Ammonium  (cytosol)
   Genes: SX4_RS15865 and SX4_RS15865

10. 5-amino-6-(5-phosphoribosylamino)uracil reductase, EC 1.1.1.193
   5-Amino-6-(5-phosphoribosylamino)uracil + H+ + NADPH -> 5-Amino-6-(5-phosphoribitylamino)uracil + NADP+  (cytosol)
   Genes: SX4_RS15865 or SX4_RS15865

11. pyrimidine phosphatase, EC 3.1.3.-
   5-Amino-6-(5-phosphoribitylamino)uracil + H2O -> 4-(1-D-Ribitylamino)-5-aminouracil + phosphate  (cytosol)

12. GTP diphosphokinase, EC 2.7.6.5
   ATP + GTP -> AMP + Guanosine 3-diphosphate 5-triphosphate + H+  (cytosol)
   Genes: SX4_RS15060 or SX4_RS07725 or WP_000226860.1

13. 5-Nucleotidase (dTMP), EC 3.1.3.35, 3.1.3.5, 3.1.3.89
   H2O + NMN -> phosphate + N-Ribosylnicotinamide  (cytosol)
   Genes: SX4_RS16400 or SX4_RS15250 or SX4_RS02095